One subsystem of S91_minglc_871_04-11-2021 (andreas-wagner-uzh/community-assembly-2022), a genome-scale metabolic model of an organism or community that the file does not name: 4 reactions.
The model file names no subsystems; reactions are grouped by the subsystem or pathway that their identifiers have in BiGG, VMH, KEGG or MetaCyc, so a group may be only a fragment of its pathway.

reaction | equation | compartment | EC | gene rule | PMID
Pyridoxamine:pyruvate aminotransferase | Pyruvate + pydam ⇌ L-Alanine + pydx | cytosol | - | - | -
pyridoxamine:2-oxoglutarate aminotransferase | 2-Oxoglutarate + pydam ⇌ glu-D + pydx | cytosol | - | - | -
Pyridoxamine-5'-phosphate:2-oxoglutarate aminotransferase | 2-Oxoglutarate + pyam5p ⇌ Pyridoxal phosphate + glu-D | cytosol | - | - | -
pyridoxine 5'-phosphate synthase | dxyl5p + 3-Amino-2-oxopropyl phosphate → 2 H2O + Phosphate + pdx5p | cytosol | - | - | -

Subsystem: Vitamin B6 metabolism